Glyoxylate and dicarboxylate metabolism in Dictyoglomus turgidum (strain Z-1310 / DSM 6724)
Subsystem of Path2Models BMID000000140352, a genome-scale metabolic model of Dictyoglomus turgidum (strain Z-1310 / DSM 6724). It holds 13 reactions and 15 genes.
The model assigns no subsystems; reactions are grouped by the KEGG pathway of their KEGG reaction, so a group may be only a fragment of its pathway. Arrows are two-way because the pipeline did not curate directions.

reaction | equation | compartment | EC | gene rule | PMID
L-Glutamate:ammonia ligase (ADP-forming) | H(+) + L-glutamine zwitterion + ADP + phosphate ⇌ NH4(+) + ATP + L-glutamate | intracellular | 6.3.1.2 | Dtur_0180 or MetaCyc_GH4F_180_MONOMER | -
L-glutamate:ferredoxin oxidoreductase (transaminating) | 2 H(+) + 2 reduced ferredoxin + 2-oxoglutarate + L-glutamine zwitterion ⇌ 2 oxidized ferredoxin + 2 L-glutamate | intracellular | 1.4.7.1 | MetaCyc_GH4F_305_MONOMER or MetaCyc_GH4F_1085_MONOMER | -
glycine synthase | glycine + (6S)-5,6,7,8-tetrahydrofolate + NAD(+) ⇌ NADH(2-) + CO(2) + NH4(+) + (6R)-5,10-methylenetetrahydrofolate | intracellular | 1.4.4.2, 1.8.1.4, 2.1.2.10 | Dtur_1516 or Dtur_1515 or MetaCyc_GH4F_1564_MONOMER | -
Formate:NAD+ oxidoreductase | formate + NAD(+) ⇌ NADH(2-) + CO(2) | intracellular | 1.2.1.2 | Dtur_0076 | -
(S)-malate:NAD+ oxidoreductase | H(+) + NADH(2-) + oxaloacetate ⇌ NAD(+) + (S)-malate | intracellular | 1.1.1.299, 1.1.1.37, 1.1.1.38 | MetaCyc_GH4F_750_MONOMER | -
5,10-Methylenetetrahydrofolate:glycine hydroxymethyltransferase | (6R)-5,10-methylenetetrahydrofolate + H2O + glycine ⇌ L-serine + (6S)-5,6,7,8-tetrahydrofolate | intracellular | 2.1.2.1 | Dtur_0810 or Dtur_1515 or MetaCyc_GH4F_815_MONOMER | -
L-Serine:glyoxylate aminotransferase | L-serine + glyoxylate ⇌ glycine + 3-hydroxypyruvate | intracellular | 2.6.1.45 | Dtur_0810 | -
10-Formyltetrahydrofolate amidohydrolase | H2O + 10-formyltetrahydrofolate(2-) ⇌ H(+) + formate + (6S)-5,6,7,8-tetrahydrofolate | intracellular | 3.5.1.10 | - | -
N-Formyl-L-kynurenine amidohydrolase | H(+) + L-kynurenine zwitterion + formate ⇌ N-formyl-L-kynurenine zwitterion + H2O | intracellular | 3.5.1.9 | Dtur_0925 | -
4-hydroxy-2-oxoglutarate glyoxylate-lyase (pyruvate-forming) | pyruvate + glyoxylate ⇌ 4-hydroxy-2-oxoglutarate(2-) | intracellular | 4.1.1.3, 4.1.2.14, 4.1.3.16 | Dtur_0647 | -
2-Phosphoglycolate phosphohydrolase | H2O + 2-phosphonatoglycolate(3-) ⇌ glycolate + phosphate | intracellular | 3.1.3.18 | Dtur_0211 | -
citrate hydro-lyase (cis-aconitate-forming) | H2O + cis-aconitate(3-) ⇌ citrate | intracellular | 4.2.1.3, 4.2.1.4 | MetaCyc_GH4F_1680_MONOMER | -
acetyl-CoA:oxaloacetate C-acetyltransferase (thioester-hydrolysing) | H2O + acetyl-CoA(4-) + oxaloacetate ⇌ H(+) + CoA + citrate | intracellular | 2.3.3.1, 2.3.3.3, 4.1.3.7 | - | -